SRR9275122.asm1 (Gibbons-Lab/2021_microbiome_course_data): Lysine biosynthesis
Organism: an organism or community that the file does not name
5 reactions and 4 genes.
The model file names no subsystems; reactions are grouped by the subsystem or pathway that their identifiers have in BiGG, VMH, KEGG or MetaCyc, so a group may be only a fragment of its pathway.

1. Dihydrodipicolinate reductase (NADH) reversible, EC 1.3.1.26
   2,3-Dihydrodipicolinate + H+ + NADH → NAD+ + 2,3,4,5-Tetrahydrodipicolinate  (cytosol)
   Genes: k141_243_9

2. L-2,3,4,5-tetrahydrodipicolinate N2-acetyltransferase, EC 2.3.1.-, 2.3.1.89
   Acetyl-CoA + H2O + 2,3,4,5-Tetrahydrodipicolinate ⇌ CoA + N-Acetyl-L-2-amino-6-oxopimelate  (cytosol)
   Genes: k141_331_63

3. E N-acetyl-L,L-diaminopimelate aminotransferase, EC 2.6.1.-
   L-Glutamate + N-Acetyl-L-2-amino-6-oxopimelate ⇌ 2-Oxoglutarate + N6-Acetyl-LL-2,6-diaminoheptanedioate  (cytosol)
   Genes: k141_605_4

4. AACT
   Acetyl-CoA + 2-Oxoglutarate + H2O + 2 H+ ⇌ CoA + 2 Hydroxybutane 1 2 4 tricarboxylate C7H7O7  (cytosol)
   Genes: k141_391_3

5. HICITD
   Homoisocitrate C7H7O7 + NAD+ ⇌ 2 Oxoadipate + CO2 + 3 H+ + NADH  (cytosol)
   Genes: k141_391_3